MegaModel for ASV00033 from 4 GCFs (ModelSEED/ProjectNotebooks): Glutamate metabolism
Organism: Bifidobacterium adolescentis ATCC 15703
4 reactions and 5 genes.
The model file names no subsystems; reactions are grouped by the subsystem or pathway that their identifiers have in BiGG, VMH, KEGG or MetaCyc, so a group may be only a fragment of its pathway.

1. Glutamine Synthetase, EC 6.3.1.2
   ATP + L-glutamate + Ammonium => ADP + L-glutamine + H+ + phosphate  (cytosol)
   Genes: 367928.6.1022_18.peg or 367928.6.1202_18.peg

2. L-Glutamate:NADP+ oxidoreductase (transaminating), EC 1.4.1.13
   2 L-glutamate + NADP+ <=> 2-Oxoglutarate + L-glutamine + H+ + NADPH  (cytosol)
   Genes: 367928.17.peg.805 and 367928.17.peg.804

3. glutamate dehydrogenase (NADP), EC 1.4.1.4
   L-glutamate + H2O + NADP+ <=> 2-Oxoglutarate + H+ + NADPH + Ammonium  (cytosol)
   Genes: g.239977.CDS.1155

4. Glutamate Decarboxylase, EC 4.1.1.15
   L-glutamate + H+ => 4-Aminobutanoate + CO2  (cytosol)

Genes: 367928.6.1022_18.peg, 367928.6.1202_18.peg, 367928.17.peg.805, 367928.17.peg.804, g.239977.CDS.1155